Nucleotide salvage pathway in Escherichia coli 2788150
Subsystem of AGORA2 Escherichia coli 2788150, a genome-scale metabolic model of Escherichia coli 2788150, version 2.01. It holds 4 reactions and 6 genes.

1. Adenine Phosphoribosyltransferase, EC 2.4.2.7, 2.4.2.8
   Adenine + 5-Phospho-alpha-D-ribose 1-diphosphate => AMP + Diphosphate  (cytosol)
   Genes: WP_000127356.1 or EC2788150_RS22345

2. Guanine Phosphoribosyltransferase, EC 2.4.2.22, 2.4.2.7, 2.4.2.8
   Guanine + 5-Phospho-alpha-D-ribose 1-diphosphate => GMP + Diphosphate  (cytosol)
   Genes: EC2788150_RS24190 or EC2788150_RS23510

3. Hypoxanthine Phosphoribosyltransferase (Hypoxanthine), EC 2.4.2.8
   Hypoxanthine + 5-Phospho-alpha-D-ribose 1-diphosphate => IMP + Diphosphate  (cytosol)
   Genes: EC2788150_RS24190

4. uracil phosphoribosyltransferase, EC 2.4.2.9
   5-Phospho-alpha-D-ribose 1-diphosphate + uracil => Diphosphate + UMP  (cytosol)
   Genes: (WP_001295473.1 or EC2788150_RS12385) and unknown gene